One carbon pool by folate in Helicobacter pylori 2017
Subsystem of Path2Models BMID000000142361, a genome-scale metabolic model of Helicobacter pylori 2017. It holds 8 reactions and 4 genes.
The model assigns no subsystems; reactions are grouped by the KEGG pathway of their KEGG reaction, so a group may be only a fragment of its pathway. Arrows are two-way because the pipeline did not curate directions.

1. 5,10-methylenetetrahydrofolate,NADPH:dUMP C-methyltransferase (MNXR16754_i), EC 2.1.1.148
   H(+) + (6R)-5,10-methylenetetrahydrofolate + dUMP + NADPH <=> dTMP + NADP(+) + (6S)-5,6,7,8-tetrahydrofolate  (intracellular)
   Genes: hp2017_1462

2. 5,10-methylenetetrahydrofolate:NADP+ oxidoreductase (MNXR3642_i), EC 1.5.1.5
   (6R)-5,10-methylenetetrahydrofolate + NADP(+) <=> (6R)-5,10-methenyltetrahydrofolate + NADPH  (intracellular)
   Genes: hp2017_0564

3. 5,10-Methenyltetrahydrofolate 5-hydrolase (decyclizing) (MNXR3641_i), EC 3.5.4.9, 6.3.4.3
   H2O + (6R)-5,10-methenyltetrahydrofolate <=> H(+) + 10-formyltetrahydrofolate(2-)  (intracellular)
   Genes: hp2017_0564

4. 10-Formyltetrahydrofolate:L-methionyl-tRNA N-formyltransferase (MNXR55425_i), EC 2.1.2.9
   (6S)-5,6,7,8-tetrahydrofolate + N-formylmethionyl-tRNA(fMet) <=> 10-formyltetrahydrofolate(2-) + Met-tRNA(Met)  (intracellular)
   Genes: hp2017_1094

5. 5,10-methylenetetrahydrofolate:NAD+ oxidoreductase (MNXR3643_i), EC 1.5.1.15, 1.5.1.5
   (6R)-5,10-methylenetetrahydrofolate + NAD(+) <=> NADH(2-) + (6R)-5,10-methenyltetrahydrofolate  (intracellular)
   Genes: hp2017_0564

6. 5,10-Methylenetetrahydrofolate:glycine hydroxymethyltransferase (MNXR2619_i), EC 2.1.2.1
   (6R)-5,10-methylenetetrahydrofolate + H2O + glycine <=> L-serine + (6S)-5,6,7,8-tetrahydrofolate  (intracellular)
   Genes: hp2017_0189

7. 5,10-Methylenetetrahydrofolate:D-alanine 2-hydroxymethyltransferase (MNXR14750_i), EC 2.1.2.7
   D-alanine zwitterion + (6R)-5,10-methylenetetrahydrofolate + H2O <=> 2-methylserine zwitterion + (6S)-5,6,7,8-tetrahydrofolate  (intracellular)
   Genes: hp2017_0189

8. S-aminomethyldihydrolipoylprotein:(6S)-tetrahydrofolate aminomethyltransferase (ammonia-forming) (MNXR55550_i), EC 2.1.2.10
   NH4(+) + dihydrolipoylprotein + (6R)-5,10-methylenetetrahydrofolate <=> (6S)-5,6,7,8-tetrahydrofolate + S(8)-aminomethyldihydrolipoylprotein  (intracellular)
   Genes: hp2017_0189

Genes: hp2017_1462, hp2017_0189, hp2017_0564, hp2017_1094